2702.334 (emmamglass/bacterialvaginosis_interactions): Thiamine metabolism
Organism: Gardnerella vaginalis
7 reactions and 5 genes.
The model file names no subsystems; reactions are grouped by the subsystem or pathway that their identifiers have in BiGG, VMH, KEGG or MetaCyc, so a group may be only a fragment of its pathway.
Identifiers like gva:HMPREF0424_1159 are KEGG genes, often of other species, which seem to stand in for this genome's matching genes.

- Toxopyrimidine + ATP ⇌ ADP + H+ + 4-Amino-5-phosphomethyl-2-methylpyrimidine in the cytosol. Hydroxymethylpyrimidine Kinase (Phosphorylating) (EC 2.7.1.49), encoded by gva:HMPREF0424_1159.
- 4-Amino-5-phosphomethyl-2-methylpyrimidine + ATP ⇌ 4-Amino-2-methyl-5-diphosphomethylpyrimidine + ADP in the cytosol. Hydroxymethylpyrimidine Phosphokinase (EC 2.7.4.7), encoded by gva:HMPREF0424_1159.
- 4-Methyl-5--2-hydroxyethyl-thiazole + ATP ⇌ 4-Methyl-5--2-phosphoethyl-thiazole + ADP + H+ in the cytosol. Hydroxyethylthiazole Kinase (EC 2.7.1.50), encoded by gva:HMPREF0424_1158.
- Glycine → Iminoglycine + 2 H+ in the cytosol. glycine oxidase (EC 1.4.3.19), encoded by gva:HMPREF0424_1286.
- Thiamin + ATP ⇌ TPP + AMP + H+ in the cytosol. Thiamine Pyrophosphokinase (EC 2.7.6.2), encoded by gva:HMPREF0424_0473.
- H2O + TPP ⇌ Phosphate + H+ + Thiamine phosphate in the cytosol. Thiamin Diphosphate Phosphohydrolase (EC 3.6.1.15), encoded by psuu:Psuf_007680.
- Thiamine phosphate + H2O → Phosphate + H+ + Thiamin in the cytosol. Rxnqt-4191.D (EC 3.1.3.-, 3.1.3.100, 3.1.3.2), encoded by psuu:Psuf_007680.

Genes: gva:HMPREF0424_1159, gva:HMPREF0424_0473, gva:HMPREF0424_1158, gva:HMPREF0424_1286, psuu:Psuf_007680